Cardiolipin Biosynthesis CL(22:5(4Z,7Z,10Z,13Z,16Z)/18:1(9Z)/22:5(7Z,10Z,13Z,16Z,19Z)/22:6(4Z,7Z,10Z,13Z,16Z,19Z)) (SMP0080125, PW081141)

Organism: Bos taurus
Category: Metabolic

Description:
Cardiolipin (CL) is an important component of the inner mitochondrial membrane where it constitutes about 20% of the total lipid composition. It is essential for the optimal function of numerous enzymes that are involved in mitochondrial energy metabolism. (Wikipedia) Cardiolipin biosynthesis occurs mainly in the mitochondria, but there also exists an alternative synthesis route for CDP-diacylglycerol that takes place in the endoplasmic reticulum. This second route may supplement this pathway. All membrane-localized enzymes are coloured dark green in the image. First, dihydroxyacetone phosphate (or glycerone phosphate) from glycolysis is used by the cytosolic enzyme glycerol-3-phosphate dehydrogenase [NAD(+)] to synthesize sn-glycerol 3-phosphate. Second, the mitochondrial outer membrane enzyme glycerol-3-phosphate acyltransferase esterifies an acyl-group to the sn-1 position of sn-glycerol 3-phosphate to form 1-acyl-sn-glycerol 3-phosphate (lysophosphatidic acid or LPA). Third, the enzyme 1-acyl-sn-glycerol-3-phosphate acyltransferase converts LPA into phosphatidic acid (PA or 1,2-diacyl-sn-glycerol 3-phosphate) by esterifying an acyl-group to the sn-2 position of the glycerol backbone. PA is then transferred to the inner mitochondrial membrane to continue cardiolipin synthesis. Fourth, magnesium-dependent phosphatidate cytidylyltransferase catalyzes the conversion of PA into CDP-diacylglycerol. Fifth, CDP-diacylglycerol--glycerol-3-phosphate 3-phosphatidyltransferase synthesizes phosphatidylglycerophosphate (PGP). Sixth, phosphatidylglycerophosphatase and protein-tyrosine phosphatase dephosphorylates PGP to form phosphatidylglycerol (PG). Last, cardiolipin synthase catalyzes the synthesis of cardiolipin by transferring a phosphatidyl group from a second CDP-diacylglycerol to PG. It requires a divalent metal cation cofactor.

Steps:
1. NADH + Dihydroxyacetone phosphate + Hydrogen Ion => NAD + Glycerol 3-phosphate; catalyst: Glycerol-3-phosphate dehydrogenase [NAD(+)], cytoplasmic (GPD1)
2. Osbondoyl-CoA + Glycerol 3-phosphate => Coenzyme A + LPA(22:5(4Z,7Z,10Z,13Z,16Z)/0:0); catalyst: Dihydroxyacetone phosphate acyltransferase (GNPAT)
3. Oleoyl-CoA + LPA(22:5(4Z,7Z,10Z,13Z,16Z)/0:0) => Coenzyme A + PA(22:5(4Z,7Z,10Z,13Z,16Z)/18:1(9Z)); catalyst: 1-acyl-sn-glycerol-3-phosphate acyltransferase delta (AGPAT4)
4. Transport: PA(22:5(4Z,7Z,10Z,13Z,16Z)/18:1(9Z)) [Mitochondrial Outer Membrane] => PA(22:5(4Z,7Z,10Z,13Z,16Z)/18:1(9Z)) [Mitochondrial Inner Membrane]
5. PA(22:5(4Z,7Z,10Z,13Z,16Z)/18:1(9Z)) + Cytidine triphosphate => CDP-DG(22:5(4Z,7Z,10Z,13Z,16Z)/18:1(9Z)) + Pyrophosphate; catalyst: Phosphatidate cytidylyltransferase 2 (CDS2); EC 2.7.7.41
6. CDP-DG(22:5(4Z,7Z,10Z,13Z,16Z)/18:1(9Z)) + Glycerol 3-phosphate => Cytidine monophosphate + PGP(22:5(4Z,7Z,10Z,13Z,16Z)/18:1(9Z)); catalyst: CDP-diacylglycerol--glycerol-3-phosphate 3-phosphatidyltransferase, mitochondrial (PGS1); EC 2.7.8.5
7. Water + PGP(22:5(4Z,7Z,10Z,13Z,16Z)/18:1(9Z)) => PG(22:5(4Z,7Z,10Z,13Z,16Z)/18:1(9Z)) + Phosphate; catalyst: Protein tyrosine phosphatase, mitochondrial 1 (PTPMT1)
8. PG(22:5(4Z,7Z,10Z,13Z,16Z)/18:1(9Z)) + CDP-DG(22:5(7Z,10Z,13Z,16Z,19Z)/22:6(4Z,7Z,10Z,13Z,16Z,19Z)) => Cytidine monophosphate + CL(22:5(4Z,7Z,10Z,13Z,16Z)/18:1(9Z)/22:5(7Z,10Z,13Z,16Z,19Z)/22:6(4Z,7Z,10Z,13Z,16Z,19Z)); catalyst: CRLS1 protein (CRLS1)

Linked pathways:
Glycolysis via Dihydroxyacetone phosphate

Proteins:
Glycerol-3-phosphate dehydrogenase [NAD(+)], cytoplasmic (GPD1, Q5EA88); Phosphatidate cytidylyltransferase 2 (CDS2, A0JNC1); Dihydroxyacetone phosphate acyltransferase (GNPAT, A4IF87); CDP-diacylglycerol--glycerol-3-phosphate 3-phosphatidyltransferase, mitochondrial (PGS1, Q2KJ28); CRLS1 protein (CRLS1, A5PJS7); Protein tyrosine phosphatase, mitochondrial 1 (PTPMT1, Q2NKZ7); 1-acyl-sn-glycerol-3-phosphate acyltransferase delta (AGPAT4, Q5E9R2)

Metabolites:
CDP-DG(22:5(4Z,7Z,10Z,13Z,16Z)/18:1(9Z)); CDP-DG(22:5(7Z,10Z,13Z,16Z,19Z)/22:6(4Z,7Z,10Z,13Z,16Z,19Z)); CL(22:5(4Z,7Z,10Z,13Z,16Z)/18:1(9Z)/22:5(7Z,10Z,13Z,16Z,19Z)/22:6(4Z,7Z,10Z,13Z,16Z,19Z)); Coenzyme A; Cytidine monophosphate; Cytidine triphosphate; Dihydroxyacetone phosphate; Glycerol 3-phosphate; Hydrogen Ion; LPA(22:5(4Z,7Z,10Z,13Z,16Z)/0:0); NAD; NADH; Oleoyl-CoA; Osbondoyl-CoA; PA(22:5(4Z,7Z,10Z,13Z,16Z)/18:1(9Z)); PG(22:5(4Z,7Z,10Z,13Z,16Z)/18:1(9Z)); PGP(22:5(4Z,7Z,10Z,13Z,16Z)/18:1(9Z)); Phosphate; Pyrophosphate; Water